One subsystem of Path2Models BMID000000140872, a genome-scale metabolic model of Lactobacillus fermentum (strain NBRC 3956 / LMG 18251): 3 reactions and 7 genes.
The model assigns no subsystems; reactions are grouped by the KEGG pathway of their KEGG reaction, so a group may be only a fragment of its pathway. Arrows are two-way because the pipeline did not curate directions.

- H(+) + D-alanyl-D-alanine + ADP + phosphate ⇌ 2 D-alanine zwitterion + ATP in the intracellular. D-alanine:D-alanine ligase (ADP-forming) (EC 6.3.2.4), encoded by LAF_0451 or MetaCyc_GJ2S_475_MONOMER. KEGG R01150.
- D-alanine zwitterion ⇌ L-alanine zwitterion in the intracellular. alanine racemase (EC 5.1.1.1), encoded by LAF_0211 or MetaCyc_GJ2S_221_MONOMER. KEGG R00401.
- H(+) + diphosphate(3-) + AMP + O-D-alanyl-poly(ribitol phosphate) ⇌ D-alanine zwitterion + poly(ribitol phosphate) + ATP in the intracellular. D-Alanine:poly(ribitol phosphate) ligase (AMP-forming) (EC 6.1.1.13), encoded by LAF_0061 or LAF_0063 or MetaCyc_GJ2S_64_MONOMER. KEGG R02718.

Genes: LAF_0451, MetaCyc_GJ2S_475_MONOMER, LAF_0211, MetaCyc_GJ2S_221_MONOMER, LAF_0061, LAF_0063, MetaCyc_GJ2S_64_MONOMER

Subsystem: D-Alanine metabolism